Purine synthesis in Escherichia coli DEC13E
Subsystem of AGORA2 Escherichia coli DEC13E, a genome-scale metabolic model of Escherichia coli DEC13E, version 2.01. It holds 13 reactions and 14 genes.

- N6-(1,2-Dicarboxyethyl)-AMP <-> AMP + Fumarate in the cytosol. adenylsuccinate lyase (EC 4.3.2.2), encoded by (BD77_RS16310 or WP_000423729.1) or (WP_000423729.1 or BD77_RS16310).
- (S)-2-[5-Amino-1-(5-phospho-D-ribosyl)imidazole-4-carboxamido]succinate <-> 5-Amino-1-(5-Phospho-D-ribosyl)imidazole-4-carboxamide + Fumarate in the cytosol. adenylosuccinate lyase (EC 4.3.2.2), encoded by (BD77_RS16310 or WP_000423729.1) or (BD77_RS16310 or WP_000423729.1).
- 10-Formyltetrahydrofolate + 5-Amino-1-(5-Phospho-D-ribosyl)imidazole-4-carboxamide <-> 5-Formamido-1-(5-phospho-D-ribosyl)imidazole-4-carboxamide + 5,6,7,8-Tetrahydrofolate in the cytosol. Phosphoribosylaminoimidazolecarboxamide Formyltransferase (EC 2.1.2.3), encoded by 868200.3.4451_12.peg.
- Water + IMP <-> 5-Formamido-1-(5-phospho-D-ribosyl)imidazole-4-carboxamide in the cytosol. IMP Cyclohydrolase (EC 2.1.2.3, 3.5.4.10), encoded by 868200.3.4451_12.peg.
- L-glutamine + Water + 5-Phospho-alpha-D-ribose 1-diphosphate -> L-glutamate + Diphosphate + 5-Phospho-beta-D-ribosylamine in the cytosol. Glutamine Phosphoribosyldiphosphate Amidotransferase (EC 2.4.2.14), encoded by 868200.3.2675.peg.
- ATP + Glycine + 5-Phospho-beta-D-ribosylamine -> ADP + N1-(5-Phospho-D-ribosyl)glycinamide + proton + hydrogenphosphate in the cytosol. phosphoribosylglycinamide synthetase (EC 6.3.4.13), encoded by 868200.3.4450.peg.
- 10-Formyltetrahydrofolate + N1-(5-Phospho-D-ribosyl)glycinamide -> N2-Formyl-N1-(5-phospho-D-ribosyl)glycinamide + proton + 5,6,7,8-Tetrahydrofolate in the cytosol. phosphoribosylglycinamide formyltransferase, irreversible (EC 2.1.2.2), encoded by 868200.3.2072_4.peg or 868200.3.2842_3.peg.
- ATP + N2-Formyl-N1-(5-phospho-D-ribosyl)glycinamide + L-glutamine + Water -> ADP + 2-(Formamido)-N1-(5-phospho-D-ribosyl)acetamidine + L-glutamate + proton + hydrogenphosphate in the cytosol. Phosphoribosylformylglycinamidine Synthase (EC 6.3.5.3), encoded by 868200.3.2903_5_6.peg or 868200.3.2903_5_6.peg.
- ATP + 2-(Formamido)-N1-(5-phospho-D-ribosyl)acetamidine -> ADP + 5-amino-1-(5-phospho-D-ribosyl)imidazole + 2 proton + hydrogenphosphate in the cytosol. phosphoribosylaminoimidazole synthase (EC 6.3.3.1), encoded by 868200.3.2841_8.peg.
- 5-amino-1-(5-phospho-D-ribosyl)imidazole + ATP + Bicarbonate -> 5-amino-1-(5-phospho-D-ribosyl)imidazole-4-carboxylate + ADP + proton + hydrogenphosphate in the cytosol. Phosphoribosylaminoimidazole carboxylase (EC 4.1.1.21), encoded by 868200.3.531_9.peg.
- 5-amino-1-(5-phospho-D-ribosyl)imidazole-4-carboxylate + L-aspartate + ATP -> (S)-2-[5-Amino-1-(5-phospho-D-ribosyl)imidazole-4-carboxamido]succinate + ADP + proton + hydrogenphosphate in the cytosol. phosphoribosylaminoimidazolesuccinocarboxamide synthase (EC 6.3.2.6), encoded by 868200.3.2813_10.peg.
- ATP + Formate + N1-(5-Phospho-D-ribosyl)glycinamide -> ADP + N2-Formyl-N1-(5-phospho-D-ribosyl)glycinamide + proton + hydrogenphosphate in the cytosol. GAR transformylase-T (EC 2.1.2.-), encoded by BD77_RS13045 or WP_000173491.1.
- ATP + Inosine -> ADP + proton + IMP in the cytosol. Insosine Kinase (EC 2.7.1.73), encoded by BD77_RS20165.

Genes: BD77_RS16310, WP_000423729.1, 868200.3.4451_12.peg, 868200.3.531_9.peg, 868200.3.2072_4.peg, 868200.3.2842_3.peg, BD77_RS13045, WP_000173491.1, 868200.3.2675.peg, BD77_RS20165, 868200.3.4450.peg, 868200.3.2841_8.peg, 868200.3.2813_10.peg, 868200.3.2903_5_6.peg